Phenylalanine metabolism in Staphylococcus aureus subsp aureus 55 2053
Subsystem of AGORA2 Staphylococcus aureus subsp aureus 55 2053, a genome-scale metabolic model of Staphylococcus aureus subsp aureus 55 2053, version 2.01. It holds 11 reactions and 13 genes.

1. 3-deoxy-D-arabino-heptulosonate 7-phosphate synthetase, EC 4.1.2.15
   D-Erythrose 4-phosphate + H2O + Phosphoenolpyruvate => 2-Dehydro-3-deoxy-D-arabino-heptonate 7-phosphate + phosphate  (cytosol)
   Genes: unknown gene and SAAG_RS08555 and unknown gene
   MetaNetX MNXR1486

2. 3-dehydroquinate synthase, EC 4.2.3.4
   2-Dehydro-3-deoxy-D-arabino-heptonate 7-phosphate => 3-Dehydroquinate + phosphate  (cytosol)
   Genes: SAAG_RS06820
   MetaNetX MNXR1594

3. 3-dehydroquinate dehydratase, irreversible, EC 4.2.1.10
   3-Dehydroquinate => 3-Dehydroshikimate + H2O  (cytosol)
   Genes: SAAG_RS03615
   MetaNetX MNXR55233

4. shikimate dehydrogenase, EC 1.1.1.25
   3-Dehydroshikimate + H+ + NADPH <=> NADP+ + Shikimate  (cytosol)
   Genes: SAAG_RS07830
   MetaNetX MNXR55917

5. shikimate kinase, EC 2.7.1.71
   ATP + Shikimate => ADP + H+ + Shikimate 5-phosphate  (cytosol)
   Genes: 585143.3.2071_1.peg
   MetaNetX MNXR4842

6. 3-phosphoshikimate 1-carboxyvinyltransferase, EC 2.5.1.19
   Phosphoenolpyruvate + Shikimate 5-phosphate <=> 5-O-(1-Carboxyvinyl)-3-phosphoshikimate + phosphate  (cytosol)
   Genes: 585143.3.1669_6.peg
   MetaNetX MNXR4464

7. chorismate synthase, EC 4.2.3.5
   5-O-(1-Carboxyvinyl)-3-phosphoshikimate => chorismate + phosphate  (cytosol)
   Genes: 585143.3.1671.peg
   MetaNetX MNXR1160

8. chorismate mutase, EC 5.4.99.5
   chorismate => Prephenate  (cytosol)
   Genes: 585143.3.2268_10.peg
   MetaNetX MNXR1159

9. L-arogenate:2-oxoglutarate aminotransferase, EC 2.6.1.57
   L-Arogenate + Oxaloacetate <=> L-aspartate + Prephenate  (cytosol)
   Genes: 585143.3.1244_17.peg or 585143.3.188_20.peg or 585143.3.189_20.peg or 585143.3.2494_21.peg
   MetaNetX MNXR8691

10. prephenate dehydratase, EC 4.2.1.51
   H+ + Prephenate => CO2 + H2O + keto-phenylpyruvate  (cytosol)
   Genes: 585143.3.2472_13.peg
   MetaNetX MNXR4404

11. Phenylalanine Transaminase, EC 2.6.1.1, 2.6.1.42, 2.6.1.5, 2.6.1.57, 2.6.1.58, 2.6.1.9
   2-Oxoglutarate + L-phenylalanine <=> L-glutamate + keto-phenylpyruvate  (cytosol)
   Genes: 585143.3.1244_17.peg or 585143.3.188_20.peg or 585143.3.189_20.peg or 585143.3.2494_21.peg
   Rhea 25155; KEGG R00694; MetaNetX MNXR102631